Carbon fixation pathways in prokaryotes in Desulfomicrobium baculatum (strain DSM 4028 / VKM B-1378)
Subsystem of Path2Models BMID000000140392, a genome-scale metabolic model of Desulfomicrobium baculatum (strain DSM 4028 / VKM B-1378). It holds 25 reactions and 83 genes.
The model assigns no subsystems; reactions are grouped by the KEGG pathway of their KEGG reaction, so a group may be only a fragment of its pathway. Arrows are two-way because the pipeline did not curate directions.

1. Succinate:CoA ligase (ADP-forming) (MNXR4958_i), EC 6.2.1.4, 6.2.1.5
   ADP + phosphate + succinyl-CoA(5-) <=> CoA + succinate(2-) + ATP  (intracellular)
   Genes: Dbac_1836
   KEGG R00405

2. Succinate:(acceptor) oxidoreductase (MNXR55430_i), EC 1.3.5.1, 1.3.99.1
   H(+) + succinate(2-) + FAD <=> H(+) + FADH2 + fumarate(2-)  (intracellular)
   Genes: Dbac_3064 or Dbac_3065 or Dbac_3066
   KEGG R00408

3. (S)-malate hydro-lyase (fumarate-forming) (MNXR2338_i), EC 4.2.1.2
   H2O + fumarate(2-) <=> (S)-malate  (intracellular)
   Genes: Dbac_0083 or Dbac_3062 or Dbac_3063 or MetaCyc_GI50_85_MONOMER or MetaCyc_GI50_3128_MONOMER
   KEGG R01082

4. succinyl-CoA:malate CoA-transferase (MNXR14596_i), EC 2.8.3.-
   succinyl-CoA(5-) + (S)-malate <=> (S)-malyl-CoA + succinate(2-)  (intracellular)
   Genes: Dbac_1836
   KEGG R00406

5. (S)-malate:NAD+ oxidoreductase (MNXR3464_i), EC 1.1.1.299, 1.1.1.37, 1.1.1.38
   H(+) + NADH(2-) + oxaloacetate <=> NAD(+) + (S)-malate  (intracellular)
   Genes: MetaCyc_GI50_2545_MONOMER
   KEGG R00342

6. 5-methyltetrahydrofolate:NAD+ oxidoreductase (MNXR3644_i), EC 1.5.1.20
   H(+) + NADH(2-) + (6R)-5,10-methylenetetrahydrofolate <=> 5-methyltetrahydrofolate(2-) + NAD(+)  (intracellular)
   Genes: Dbac_1758 or MetaCyc_GI50_1800_MONOMER
   KEGG R07168

7. isocitrate hydro-lyase (cis-aconitate-forming) (MNXR30609_i), EC 4.2.1.3
   H2O + cis-aconitate(3-) <=> isocitrate(3-)  (intracellular)
   Genes: Dbac_3193
   KEGG R01900

8. Isocitrate:NADP+ oxidoreductase (decarboxylating) (MNXR31729_i), EC 1.1.1.42
   CO(2) + 2-oxoglutarate + NADPH <=> NADP(+) + isocitrate(3-)  (intracellular)
   Genes: Dbac_1985
   KEGG R00267

9. 5,10-methylenetetrahydrofolate:NADP+ oxidoreductase (MNXR3642_i), EC 1.5.1.5
   (6R)-5,10-methylenetetrahydrofolate + NADP(+) <=> (6R)-5,10-methenyltetrahydrofolate + NADPH  (intracellular)
   Genes: Dbac_3223 or MetaCyc_GI50_3289_MONOMER
   KEGG R01220

10. 5,10-Methenyltetrahydrofolate 5-hydrolase (decyclizing) (MNXR3641_i), EC 3.5.4.9, 6.3.4.3
   H2O + (6R)-5,10-methenyltetrahydrofolate <=> H(+) + 10-formyltetrahydrofolate(2-)  (intracellular)
   Genes: Dbac_3223 or MetaCyc_GI50_3289_MONOMER
   KEGG R01655

11. Formate:tetrahydrofolate ligase (ADP-forming) (MNXR2319_i), EC 3.5.4.9, 6.3.4.3
   ATP + formate + (6S)-5,6,7,8-tetrahydrofolate <=> 10-formyltetrahydrofolate(2-) + ADP + phosphate  (intracellular)
   Genes: Dbac_3185 or Dbac_1966 or Dbac_2448 or Dbac_3020 or Dbac_3024 or MetaCyc_GI50_3251_MONOMER
   KEGG R00943

12. formate:NADP+ oxidoreductase (MNXR6148_i), EC 1.2.1.2, 1.2.1.43
   formate + NADP(+) <=> CO(2) + NADPH  (intracellular)
   Genes: Dbac_0167 or Dbac_0971 or Dbac_1570 or Dbac_2336 or Dbac_2346 or MetaCyc_GI50_170_MONOMER or MetaCyc_GI50_998_MONOMER or MetaCyc_GI50_999_MONOMER or MetaCyc_GI50_1610_MONOMER or MetaCyc_GI50_2383_MONOMER
   KEGG R00134

13. 2-oxoglutarate:ferredoxin oxidoreductase (decarboxylating) (MNXR3972_i), EC 1.2.7.3
   2 H(+) + CO(2) + 2 reduced ferredoxin + succinyl-CoA(5-) <=> CoA + 2 oxidized ferredoxin + 2-oxoglutarate  (intracellular)
   Genes: Dbac_0087 or Dbac_0088 or Dbac_0089 or Dbac_0090 or Dbac_0188 or Dbac_0189 or Dbac_2720 or Dbac_2721 or Dbac_2722 or Dbac_2723 or Dbac_0562
   KEGG R01197

14. carbon-monoxide,water:ferredoxin oxidoreductase (MNXR8397_i), EC 1.2.7.4
   CO(2) + reduced ferredoxin <=> oxidized ferredoxin + H2O + carbon monoxide(1+)  (intracellular)
   Genes: Dbac_0934
   KEGG R07157

15. pyruvate:ferredoxin 2-oxidoreductase (CoA-acetylating) (MNXR56605_i), EC 1.2.7.-, 1.2.7.1
   H(+) + CO(2) + reduced ferredoxin + acetyl-CoA(4-) <=> CoA + oxidized ferredoxin + pyruvate  (intracellular)
   Genes: Dbac_0562 or Dbac_1587 or Dbac_2366 or Dbac_1044 or MetaCyc_GI50_193_MONOMER or MetaCyc_GI50_1075_MONOMER or MetaCyc_GI50_2361_MONOMER or MetaCyc_GI50_2777_MONOMER
   KEGG R01196

16. Pyruvate:carbon-dioxide ligase (ADP-forming) (MNXR4112_i), EC 6.4.1.1
   pyruvate + ATP + bicarbonate <=> H(+) + oxaloacetate + ADP + phosphate  (intracellular)
   Genes: Dbac_0873 or Dbac_2160 or MetaCyc_GI50_338_MONOMER
   KEGG R00344

17. acetyl-CoA:oxaloacetate C-acetyltransferase [(pro-S)-carboxymethyl-forming, ADP-phosphorylating] (MNXR389_i), EC 2.3.3.8, 4.1.3.6
   CoA + citrate + ATP <=> acetyl-CoA(4-) + oxaloacetate + ADP + phosphate  (intracellular)
   Genes: Dbac_1476
   KEGG R00352

18. Acetate:CoA ligase (AMP-forming) (MNXR453_i), EC 6.2.1.1
   diphosphate(3-) + AMP + acetyl-CoA(4-) <=> CoA + acetate + ATP  (intracellular)
   Genes: Dbac_0109 or Dbac_1478 or Dbac_3166 or MetaCyc_GI50_1513_MONOMER or MetaCyc_GI50_3232_MONOMER
   KEGG R00235

19. ATP:acetate phosphotransferase (MNXR390_i), EC 2.7.2.1, 2.7.2.15
   acetyl phosphate(2-) + ADP <=> acetate + ATP  (intracellular)
   Genes: Dbac_1049 or MetaCyc_GI50_1080_MONOMER
   KEGG R00315

20. acetyl-CoA:phosphate acetyltransferase (MNXR4502_i), EC 2.3.1.8
   CoA + acetyl phosphate(2-) <=> acetyl-CoA(4-) + phosphate  (intracellular)
   Genes: Dbac_1048 or MetaCyc_GI50_2738_MONOMER or MetaCyc_GI50_1079_MONOMER
   KEGG R00230

21. Acetyl-CoA:carbon-dioxide ligase (ADP-forming) (MNXR358_i), EC 6.4.1.2
   H(+) + malonyl-CoA(5-) + ADP + phosphate <=> acetyl-CoA(4-) + ATP + bicarbonate  (intracellular)
   Genes: Dbac_0322
   KEGG R00742

22. ATP:pyruvate,water phosphotransferase (MNXR4414_i), EC 2.7.9.2
   H2O + pyruvate + ATP <=> 2 H(+) + AMP + phosphoenolpyruvate + phosphate  (intracellular)
   Genes: Dbac_0212 or Dbac_0874 or Dbac_1886 or Dbac_1988 or Dbac_2044 or Dbac_2045 or Dbac_2917 or Dbac_3014 or MetaCyc_GI50_217_MONOMER or MetaCyc_GI50_2032_MONOMER or MetaCyc_GI50_2090_MONOMER
   KEGG R00199

23. ATP:pyruvate,phosphate phosphotransferase (MNXR4389_i), EC 2.7.9.1
   pyruvate + ATP + phosphate <=> H(+) + diphosphate(3-) + AMP + phosphoenolpyruvate  (intracellular)
   Genes: MetaCyc_GI50_899_MONOMER or MetaCyc_GI50_1928_MONOMER or MetaCyc_GI50_2089_MONOMER or MetaCyc_GI50_2980_MONOMER or MetaCyc_GI50_3515_MONOMER
   KEGG R00206

24. citrate hydro-lyase (cis-aconitate-forming) (MNXR443_i), EC 4.2.1.3, 4.2.1.4
   H2O + cis-aconitate(3-) <=> citrate  (intracellular)
   Genes: Dbac_3193 or MetaCyc_GI50_3259_MONOMER
   KEGG R01325

25. (S)-3-Hydroxybutanoyl-CoA hydro-lyase (MNXR1863_i), EC 4.2.1.-, 4.2.1.116, 4.2.1.17, 4.2.1.55
   H2O + crotonoyl-CoA(4-) <=> (S)-3-hydroxybutanoyl-CoA(4-)  (intracellular)
   KEGG R03026